One subsystem of Path2Models BMID000000141307, a genome-scale metabolic model of Isoptericola variabilis (strain 225): 13 reactions and 7 genes.
The model assigns no subsystems; reactions are grouped by the KEGG pathway of their KEGG reaction, so a group may be only a fragment of its pathway. Arrows are two-way because the pipeline did not curate directions.

1. butanoyl-CoA:acetyl-CoA C-butanoyltransferase, EC 2.3.1.155, 2.3.1.16, 2.3.1.9
   CoA + 3-oxohexanoyl-CoA ⇌ acetyl-CoA(4-) + butanoyl-CoA  (intracellular)
   Genes: Isova_0334 or Isova_0892 or Isova_1759
   KEGG R01177

2. Hexanoyl-CoA:acetyl-CoA C-acyltransferase, EC 2.3.1.155, 2.3.1.16, 2.3.1.9
   CoA + 3-oxooctanoyl-CoA ⇌ acetyl-CoA(4-) + hexanoyl-CoA  (intracellular)
   Genes: Isova_1759
   KEGG R04747

3. Octanoyl-CoA:acetyl-CoA C-acyltransferase, EC 2.3.1.155, 2.3.1.16, 2.3.1.9
   CoA + 3-oxodecanoyl-CoA ⇌ acetyl-CoA(4-) + octanoyl-CoA(4-)  (intracellular)
   Genes: Isova_1759
   KEGG R03778

4. Decanoyl-CoA:acetyl-CoA C-acyltransferase, EC 2.3.1.155, 2.3.1.16, 2.3.1.9
   CoA + 3-oxolauroyl-CoA ⇌ acetyl-CoA(4-) + decanoyl-CoA  (intracellular)
   Genes: Isova_1759
   KEGG R04742

5. Lauroyl-CoA:acetyl-CoA C-acyltransferase, EC 2.3.1.155, 2.3.1.16, 2.3.1.9
   CoA + 3-oxotetradecanoyl-CoA ⇌ acetyl-CoA(4-) + lauroyl-CoA(4-)  (intracellular)
   Genes: Isova_1759
   KEGG R03858

6. myristoyl-CoA:acetylCoA C-myristoyltransferase, EC 2.3.1.155, 2.3.1.16, 2.3.1.9
   CoA + 3-oxopalmitoyl-CoA(4-) ⇌ acetyl-CoA(4-) + myristoyl-CoA(4-)  (intracellular)
   Genes: Isova_1759
   KEGG R03991

7. trans-Tetradec-2-enoyl-CoA reductase, EC 1.3.1.38, 1.3.1.8
   H(+) + NADPH + trans-tetradec-2-enoyl-CoA ⇌ myristoyl-CoA(4-) + NADP(+)  (intracellular)
   Genes: Isova_0336
   KEGG R03989

8. hexadecanoyl-CoA:NADP+ trans-2-oxidoreductase, EC 1.3.1.38, 1.3.1.8
   H(+) + (E)-hexadec-2-enoyl-CoA + NADPH ⇌ NADP(+) + palmitoyl-CoA  (intracellular)
   Genes: Isova_0336
   KEGG R01278

9. trans-Dodec-2-enoyl-CoA reductase, EC 1.3.1.38, 1.3.1.8
   H(+) + NADPH + trans-dodec-2-enoyl-CoA(4-) ⇌ lauroyl-CoA(4-) + NADP(+)  (intracellular)
   Genes: Isova_0336
   KEGG R03856

10. trans-Dec-2-enoyl-CoA reductase, EC 1.3.1.38, 1.3.1.8
   H(+) + trans-dec-2-enoyl-CoA + NADPH ⇌ decanoyl-CoA + NADP(+)  (intracellular)
   Genes: Isova_0336
   KEGG R04753

11. trans-Oct-2-enoyl-CoA reductase, EC 1.3.1.38, 1.3.1.8
   H(+) + NADPH + trans-oct-2-enoyl-CoA ⇌ octanoyl-CoA(4-) + NADP(+)  (intracellular)
   Genes: Isova_0336
   KEGG R03776

12. trans-Hex-2-enoyl-CoA reductase, EC 1.3.1.38, 1.3.1.8
   H(+) + NADPH + trans-hex-2-enoyl-CoA ⇌ NADP(+) + hexanoyl-CoA  (intracellular)
   Genes: Isova_0336
   KEGG R06985

13. Palmitoyl-CoA hydrolase, EC 3.1.2.2, 3.1.2.22
   H2O + palmitoyl-CoA ⇌ H(+) + palmitate + CoA  (intracellular)
   Genes: Isova_1061 or Isova_1096 or Isova_1818
   KEGG R01274

Subsystem: Fatty acid elongation